Cardiolipin Biosynthesis CL(18:2(9Z,12Z)/18:1(9Z)/22:5(4Z,7Z,10Z,13Z,16Z)/18:2(9Z,12Z)) (SMP0029380, PW030257)

Organism: Homo sapiens
Category: Metabolite Pathway / Metabolic

Description
Cardiolipin (CL) is an important component of the inner mitochondrial membrane where it constitutes about 20% of the total lipid composition. It is essential for the optimal function of numerous enzymes that are involved in mitochondrial energy metabolism. (Wikipedia) Cardiolipin biosynthesis occurs mainly in the mitochondria, but there also exists an alternative synthesis route for CDP-diacylglycerol that takes place in the endoplasmic reticulum. This second route may supplement this pathway. All membrane-localized enzymes are coloured dark green in the image. First, dihydroxyacetone phosphate (or glycerone phosphate) from glycolysis is used by the cytosolic enzyme glycerol-3-phosphate dehydrogenase [NAD(+)] to synthesize sn-glycerol 3-phosphate. Second, the mitochondrial outer membrane enzyme glycerol-3-phosphate acyltransferase esterifies an acyl-group to the sn-1 position of sn-glycerol 3-phosphate to form 1-acyl-sn-glycerol 3-phosphate (lysophosphatidic acid or LPA). Third, the enzyme 1-acyl-sn-glycerol-3-phosphate acyltransferase converts LPA into phosphatidic acid (PA or 1,2-diacyl-sn-glycerol 3-phosphate) by esterifying an acyl-group to the sn-2 position of the glycerol backbone. PA is then transferred to the inner mitochondrial membrane to continue cardiolipin synthesis. Fourth, magnesium-dependent phosphatidate cytidylyltransferase catalyzes the conversion of PA into CDP-diacylglycerol. Fifth, CDP-diacylglycerol--glycerol-3-phosphate 3-phosphatidyltransferase synthesizes phosphatidylglycerophosphate (PGP). Sixth, phosphatidylglycerophosphatase and protein-tyrosine phosphatase dephosphorylates PGP to form phosphatidylglycerol (PG). Last, cardiolipin synthase catalyzes the synthesis of cardiolipin by transferring a phosphatidyl group from a second CDP-diacylglycerol to PG. It requires a divalent metal cation cofactor.

Reactions
1. NADH + Dihydroxyacetone phosphate + Hydrogen Ion => NAD + Glycerol 3-phosphate; catalysed by Glycerol-3-phosphate dehydrogenase [NAD(+)], cytoplasmic (GPD1)
2. Linoleoyl-CoA + Glycerol 3-phosphate => Coenzyme A + LPA(18:2(9Z,12Z)/0:0); catalysed by Glycerol-3-phosphate acyltransferase 1, mitochondrial (GPAM)
3. Oleoyl-CoA + LPA(18:2(9Z,12Z)/0:0) => Coenzyme A + PA(18:2(9Z,12Z)/18:1(9Z)); catalysed by 1-acyl-sn-glycerol-3-phosphate acyltransferase epsilon (AGPAT5)
4. Cytidine triphosphate + PA(18:2(9Z,12Z)/18:1(9Z)) => CDP-DG(18:2(9Z,12Z)/18:1(9Z)) + Pyrophosphate; catalysed by Phosphatidate cytidylyltransferase 2 (CDS2); EC 2.7.7.41
5. CDP-DG(18:2(9Z,12Z)/18:1(9Z)) + Glycerol 3-phosphate => Cytidine monophosphate + PGP(18:2(9Z,12Z)/18:1(9Z)); catalysed by CDP-diacylglycerol--glycerol-3-phosphate 3-phosphatidyltransferase, mitochondrial (PGS1); EC 2.7.8.5
6. Water + PGP(18:2(9Z,12Z)/18:1(9Z)) => PG(18:2(9Z,12Z)/18:1(9Z)) + Phosphate; catalysed by Phosphatidylglycerophosphatase and protein-tyrosine phosphatase 1 (PTPMT1)
7. PG(18:2(9Z,12Z)/18:1(9Z)) + CDP-DG(22:5(4Z,7Z,10Z,13Z,16Z)/18:2(9Z,12Z)) => Cytidine monophosphate + CL(18:2(9Z,12Z)/18:1(9Z)/22:5(4Z,7Z,10Z,13Z,16Z)/18:2(9Z,12Z)); catalysed by Cardiolipin synthase (CRLS1)

Linked pathways
Glycolysis via Dihydroxyacetone phosphate

Proteins
Phosphatidate cytidylyltransferase 2 (CDS2, O95674); Cardiolipin synthase (CRLS1, Q9UJA2); CDP-diacylglycerol--glycerol-3-phosphate 3-phosphatidyltransferase, mitochondrial (PGS1, Q32NB8); Glycerol-3-phosphate acyltransferase 1, mitochondrial (GPAM, Q9HCL2); Glycerol-3-phosphate dehydrogenase [NAD(+)], cytoplasmic (GPD1, P21695); Phosphatidylglycerophosphatase and protein-tyrosine phosphatase 1 (PTPMT1, Q8WUK0); 1-acyl-sn-glycerol-3-phosphate acyltransferase epsilon (AGPAT5, Q9NUQ2)

Metabolites
CDP-DG(18:2(9Z,12Z)/18:1(9Z)); CDP-DG(22:5(4Z,7Z,10Z,13Z,16Z)/18:2(9Z,12Z)); CL(18:2(9Z,12Z)/18:1(9Z)/22:5(4Z,7Z,10Z,13Z,16Z)/18:2(9Z,12Z)); Coenzyme A; Cytidine monophosphate; Cytidine triphosphate; Dihydroxyacetone phosphate; Glycerol 3-phosphate; Hydrogen Ion; LPA(18:2(9Z,12Z)/0:0); Linoleoyl-CoA; NAD; NADH; Oleoyl-CoA; PA(18:2(9Z,12Z)/18:1(9Z)); PG(18:2(9Z,12Z)/18:1(9Z)); PGP(18:2(9Z,12Z)/18:1(9Z)); Phosphate; Pyrophosphate; Water

References
PMID 16678169, PMID 21173190, PMID 22409430, PMID 18238778, PMID 16460752, PMID 24549054, PMID 7772607, PMID 14702039, PMID 17974005